One subsystem of KBase model GCF_000143965.1, a genome-scale metabolic model of Desulfarculus baarsii DSM 2075: 5 reactions and 21 genes.
The model file names no subsystems; reactions are grouped by the subsystem or pathway that their identifiers have in BiGG, VMH, KEGG or MetaCyc, so a group may be only a fragment of its pathway.

- ATP + CoA + Acetoacetate → PPi + AMP + H+ + Acetoacetyl-CoA in the cytosol. Acetoacetate:CoA ligase (AMP-forming) (EC 6.2.1.16), encoded by DEBA_RS02325 or (DEBA_RS01930 and DEBA_RS00680 and DEBA_RS08910 and DEBA_RS13685 and DEBA_RS05655 and DEBA_RS00015 and DEBA_RS08155 and DEBA_RS00075 and DEBA_RS06430 and DEBA_RS16265 and DEBA_RS02895 and DEBA_RS00735 and DEBA_RS02530 and DEBA_RS01490 and DEBA_RS09510 and DEBA_RS15245 and DEBA_RS15975). KEGG R01357.
- Acetyl-CoA + 4-Hydroxybutanoate ⇌ Acetate + 4-Hydroxybutyryl-CoA in the cytosol. acetyl-CoA: 4-hydroxybutanoate CoA transferase (EC 2.8.3.-), encoded by DEBA_RS16355 and DEBA_RS03555. KEGG R05336.
- 4-Hydroxybutyryl-CoA ⇌ H2O + 3-Butenoyl-CoA in the cytosol. 4-hydroxybutanoyl-CoA hydro-lyase (EC 4.2.1.120), encoded by DEBA_RS03120. KEGG R05337.
- 3-Butenoyl-CoA ⇌ Crotonyl-CoA in the cytosol. Vinylacetyl-CoA delta3-delta2-isomerase (EC 5.3.3.3), encoded by DEBA_RS03120. KEGG R03031.
- NAD + 4-Hydroxybutanoate → NADH + H+ + 4-Oxobutanoate in the cytosol. 4-Hydroxybutanoate:NAD+ oxidoreductase (EC 1.1.1.61, 1.2.1.16), no gene assigned. KEGG R01644.

Subsystem: Butanoate metabolism